Nucleotide metabolism - Bombiscardovia apis
KEGG pathway bapk01232
Organism: Bombiscardovia apis (Prokaryotes > Bacteria > Actinomycetota > Bombiscardovia)
The steps and any description are KEGG's general ones. This genome's genes are matched to them by orthology.
Only part of this genome's gene assignments is listed here.
Class: Pathway map

Guanine ribonucleotide biosynthesis, IMP => GDP,GTP (module M00050, partly present):
Step 1: IMP => Xanthosine 5'-phosphate. IMP + NAD+ + H2O <=> Xanthosine 5'-phosphate + NADH + H+ (R01130, EC 1.1.1.205). Catalysed by IMP dehydrogenase: guaB (KIMH_11140).
Step 2: Xanthosine 5'-phosphate => GMP. ATP + Xanthosine 5'-phosphate + Ammonia <=> AMP + Diphosphate + GMP (R01230, EC 6.3.5.2). Catalysed by GMP synthase (glutamine-hydrolysing): guaA (KIMH_06760). Alternatively: ATP + Xanthosine 5'-phosphate + L-Glutamine + H2O <=> AMP + Diphosphate + GMP + L-Glutamate (R01231, EC 6.3.5.2). Catalysed by GMP synthase (glutamine-hydrolysing): guaA.
Step 3: GMP <=> GDP. ATP + GMP <=> ADP + GDP (R00332, EC 2.7.4.8). Catalysed by guanylate kinase: gmk (KIMH_10550).
Step 4: GDP <=> GTP. Reaction R00330.

Deoxyribonucleotide biosynthesis, ADP/GDP/CDP/UDP => dATP/dGTP/dCTP/dUTP (module M00053, partly present):
Step 1: ADP => dADP. dADP + Thioredoxin disulfide + H2O <=> Thioredoxin + ADP (R02017, EC 1.17.4.1). Catalysed by ribonucleoside-diphosphate reductase alpha chain: nrdE (KIMH_12900); ribonucleoside-diphosphate reductase beta chain: nrdF (KIMH_12890).
Step 2: dADP <=> dATP. Reaction R01137.
Step 3: New starting compound: GDP => dGDP. dGDP + Thioredoxin disulfide + H2O <=> GDP + Thioredoxin (R02019, EC 1.17.4.1). Catalysed by ribonucleoside-diphosphate reductase alpha chain: nrdE; ribonucleoside-diphosphate reductase beta chain: nrdF.
Step 4: dGDP <=> dGTP. Reaction R01857.
Step 5: New starting compound: CDP => dCDP. dCDP + Thioredoxin disulfide + H2O <=> Thioredoxin + CDP (R02024, EC 1.17.4.1). Catalysed by ribonucleoside-diphosphate reductase alpha chain: nrdE; ribonucleoside-diphosphate reductase beta chain: nrdF.
Step 6: dCDP <=> dCTP. Reaction R02326.
Step 7: New starting compound: UDP <=> dUDP. dUDP + Thioredoxin disulfide + H2O <=> Thioredoxin + UDP (R02018, EC 1.17.4.1). Catalysed by ribonucleoside-diphosphate reductase alpha chain: nrdE; ribonucleoside-diphosphate reductase beta chain: nrdF.
Step 8: dUDP <=> dUTP. Reaction R02331.

Pyrimidine deoxyribonucleotide biosynthesis, UDP => dTTP (module M00938, partly present):
Step 1: UDP <=> dUDP. Reaction R02018 (nrdE, nrdF), as in step 7 of module M00053.
Step 2: dUDP <=> dUTP. Reaction R02331.
Step 3: dUTP => dUMP. dUTP + H2O <=> dUMP + Diphosphate (R02100, EC 3.6.1.23). Catalysed by dUTP diphosphatase: dut (KIMH_08950).
Step 4: dUMP => dTMP. dUMP + 5,10-Methylenetetrahydrofolate <=> Dihydrofolate + dTMP (R02101, EC 2.1.1.45). Catalysed by thymidylate synthase: thyA (KIMH_11630).
Step 5: dTMP => dTDP. ATP + dTMP <=> ADP + dTDP (R02094, EC 2.7.4.9). Catalysed by dTMP kinase: KIMH_14400.
Step 6: dTDP <=> dTTP. Reaction R02093.

Adenine ribonucleotide degradation, AMP => Urate (module M00958, partly present):
Step 1: AMP => IMP. Reaction R00181.
Step 2: IMP => Inosine. IMP + H2O <=> Inosine + Orthophosphate (R01126, EC 3.1.3.5). Catalysed by 5'-nucleotidase: KIMH_08480.
Step 3: From the substrate of step 1: AMP => Adenosine. AMP + H2O <=> Adenosine + Orthophosphate (R00183, EC 3.1.3.5). Catalysed by 5'-nucleotidase: KIMH_08480.
Step 4: Adenosine => Inosine. Adenosine + H2O <=> Inosine + Ammonia (R01560, EC 3.5.4.4). Catalysed by purine-nucleoside/S-methyl-5'-thioadenosine phosphorylase / adenosine deaminase: KIMH_13220.
Step 5: Inosine <=> Hypoxanthine. Inosine + Orthophosphate <=> Hypoxanthine + alpha-D-Ribose 1-phosphate (R01863, EC 2.4.2.1). Catalysed by purine-nucleoside/S-methyl-5'-thioadenosine phosphorylase / adenosine deaminase: KIMH_13220.
Step 6: Hypoxanthine => Xanthine. Reaction R01768 or R01769.
Step 7: Xanthine => Urate. Reaction R02103 or R02107.

Adenine ribonucleotide biosynthesis, IMP => ADP,ATP (module M00049, partly present):
Step 1: IMP => N6-(1,2-Dicarboxyethyl)-AMP. GTP + IMP + L-Aspartate <=> GDP + Orthophosphate + N6-(1,2-Dicarboxyethyl)-AMP (R01135, EC 6.3.4.4). Catalysed by adenylosuccinate synthase: purA (KIMH_15030).
Step 2: N6-(1,2-Dicarboxyethyl)-AMP => AMP. N6-(1,2-Dicarboxyethyl)-AMP <=> Fumarate + AMP (R01083, EC 4.3.2.2). Catalysed by adenylosuccinate lyase: purB (KIMH_10460).
Step 3: AMP <=> ADP. ATP + AMP <=> 2 ADP (R00127, EC 2.7.4.3). Catalysed by adenylate kinase: adk (KIMH_12460).
Step 4: ADP <=> ATP. Reaction R00331.

Pyrimidine ribonucleotide biosynthesis, UMP => UDP/UTP,CDP/CTP (module M00052, partly present):
Step 1: UMP <=> UDP. ATP + UMP <=> ADP + UDP (R00158, EC 2.7.4.22). Catalysed by uridylate kinase: pyrH (KIMH_07400).
Step 2: UDP <=> UTP. Reaction R00156.
Step 3: UTP => CTP. ATP + UTP + Ammonia <=> ADP + Orthophosphate + CTP (R00571, EC 6.3.4.2). Catalysed by CTP synthase: pyrG (KIMH_07010). Alternatively: ATP + UTP + L-Glutamine + H2O <=> ADP + Orthophosphate + CTP + L-Glutamate (R00573, EC 6.3.4.2). Catalysed by CTP synthase: pyrG.
Step 4: CTP <=> CDP. Reaction R00570.

Guanine ribonucleotide degradation, GMP => Urate (module M00959, partly present):
Step 1: GMP => Guanosine. GMP + H2O <=> Guanosine + Orthophosphate (R01227, EC 3.1.3.5). Catalysed by 5'-nucleotidase: KIMH_08480.
Step 2: Guanosine <=> Guanine. Guanosine + Orthophosphate <=> Guanine + alpha-D-Ribose 1-phosphate (R02147, EC 2.4.2.1). Catalysed by purine-nucleoside/S-methyl-5'-thioadenosine phosphorylase / adenosine deaminase: KIMH_13220.
Step 3: Guanine => Xanthine. Reaction R01676.
Step 4: Xanthine => Urate. Reaction R02103 or R02107.

Further reactions:
- Adenine <=> AMP. AMP + Diphosphate <=> Adenine + 5-Phospho-alpha-D-ribose 1-diphosphate (R00190, EC 2.4.2.7). Catalysed by adenine phosphoribosyltransferase: apt (KIMH_07930).
- Adenine => Hypoxanthine. Adenine + H2O <=> Hypoxanthine + Ammonia (R01244, EC 3.5.4.2). Catalysed by adenine deaminase: add (KIMH_07830).
- Hypoxanthine => IMP. IMP + Diphosphate <=> Hypoxanthine + 5-Phospho-alpha-D-ribose 1-diphosphate (R01132, EC 2.4.2.8). Catalysed by hypoxanthine phosphoribosyltransferase: hprT (KIMH_11470).
- GMP => IMP. IMP + Ammonia + NADP+ <=> GMP + NADPH + H+ (R01134, EC 1.7.1.7). Catalysed by GMP reductase: guaC (KIMH_14450).
- dGTP => Deoxyguanosine. dGTP + H2O <=> Deoxyguanosine + Triphosphate (R01856, EC 3.1.5.1). Catalysed by dGTPase: dgt (KIMH_10730).
- dGMP => Deoxyguanosine. dGMP + H2O <=> Deoxyguanosine + Orthophosphate (R01968, EC 3.1.3.5). Catalysed by 5'-nucleotidase: KIMH_08480.
- Guanine => GMP. GMP + Diphosphate <=> Guanine + 5-Phospho-alpha-D-ribose 1-diphosphate (R01229, EC 2.4.2.22, 2.4.2.8). Catalysed by hypoxanthine phosphoribosyltransferase: hprT; xanthine phosphoribosyltransferase: xpt (KIMH_06810).
- dGMP <=> dGDP. ATP + dGMP <=> ADP + dGDP (R02090, EC 2.7.4.8). Catalysed by guanylate kinase: gmk.
- Uracil => UMP. UMP + Diphosphate <=> Uracil + 5-Phospho-alpha-D-ribose 1-diphosphate (R00966, EC 2.4.2.9). Catalysed by uracil phosphoribosyltransferase: upp (KIMH_14680).
- UMP => Uridine. UMP + H2O <=> Uridine + Orthophosphate (R00963, EC 3.1.3.5). Catalysed by 5'-nucleotidase: KIMH_08480.
- Uridine => Uracil. Uridine + H2O <=> Uracil + D-Ribose (R01080, EC 3.2.2.3). Catalysed by inosine/uridine nucleosidase: rihB2 (KIMH_11290).
- CMP => Cytidine. CMP + H2O <=> Cytidine + Orthophosphate (R00511, EC 3.1.3.5). Catalysed by 5'-nucleotidase: KIMH_08480.
- dUMP => dUDP. ATP + dUMP <=> ADP + dUDP (R02098, EC 2.7.4.9). Catalysed by dTMP kinase: KIMH_14400.
- dUMP => Deoxyuridine. dUMP + H2O <=> Deoxyuridine + Orthophosphate (R02102, EC 3.1.3.5). Catalysed by 5'-nucleotidase: KIMH_08480.
- dCMP => Deoxycytidine. dCMP + H2O <=> Deoxycytidine + Orthophosphate (R01664, EC 3.1.3.5). Catalysed by 5'-nucleotidase: KIMH_08480.
- dCTP => dUTP. dCTP + H2O <=> dUTP + Ammonia (R02325, EC 3.5.4.13). Catalysed by dCTP deaminase: dcd (KIMH_15060).
- dTMP => Thymidine. dTMP + H2O <=> Thymidine + Orthophosphate (R01569, EC 3.1.3.5). Catalysed by 5'-nucleotidase: KIMH_08480.
- dTTP => dTMP. dTTP + H2O <=> dTMP + Diphosphate (R11323, EC 3.6.1.-). Catalysed by nucleoside triphosphate pyrophosphatase: maf (KIMH_01730).
- Inosine => Hypoxanthine. Inosine + H2O <=> Hypoxanthine + D-Ribose (R01770, EC 3.2.2.2). Catalysed by inosine/uridine nucleosidase: rihB2.
- Adenosine <=> Adenine. Adenosine + Orthophosphate <=> Adenine + alpha-D-Ribose 1-phosphate (R01561, EC 2.4.2.1). Catalysed by purine-nucleoside/S-methyl-5'-thioadenosine phosphorylase / adenosine deaminase: KIMH_13220.
- Xanthine => Xanthosine 5'-phosphate. Xanthosine 5'-phosphate + Diphosphate <=> Xanthine + 5-Phospho-alpha-D-ribose 1-diphosphate (R02142, EC 2.4.2.22, 2.4.2.8). Catalysed by hypoxanthine phosphoribosyltransferase: hprT; xanthine phosphoribosyltransferase: xpt.
- Xanthosine 5'-phosphate => Xanthosine. Xanthosine 5'-phosphate + H2O <=> Xanthosine + Orthophosphate (R02719, EC 3.1.3.5). Catalysed by 5'-nucleotidase: KIMH_08480.
- ATP => dATP. ATP + Formate <=> dATP + CO2 + H2O (R11634, EC 1.1.98.6). Catalysed by ribonucleoside-triphosphate reductase (formate): nrdD (KIMH_02440).
- GTP => dGTP. GTP + Formate <=> dGTP + CO2 + H2O (R11633, EC 1.1.98.6). Catalysed by ribonucleoside-triphosphate reductase (formate): nrdD.
- UTP => UMP. UTP + H2O <=> UMP + Diphosphate (R00662, EC 3.6.1.-). Catalysed by nucleoside triphosphate pyrophosphatase: maf.
- UTP => dUTP. UTP + Formate <=> dUTP + CO2 + H2O (R11635, EC 1.1.98.6). Catalysed by ribonucleoside-triphosphate reductase (formate): nrdD.
- CTP => CMP. CTP + H2O <=> CMP + Diphosphate (R00515, EC 3.6.1.-). Catalysed by nucleoside triphosphate pyrophosphatase: maf.
- CTP => dCTP. CTP + Formate <=> dCTP + CO2 + H2O (R11636, EC 1.1.98.6). Catalysed by ribonucleoside-triphosphate reductase (formate): nrdD.
- XTP => Xanthosine 5'-phosphate. XTP + H2O <=> Xanthosine 5'-phosphate + Diphosphate (R02720, EC 3.6.1.66). Catalysed by XTP/dITP diphosphohydrolase: KIMH_03300.
- dITP => 2'-Deoxyinosine 5'-phosphate. dITP + H2O <=> 2'-Deoxyinosine 5'-phosphate + Diphosphate (R03531, EC 3.6.1.66). Catalysed by XTP/dITP diphosphohydrolase: KIMH_03300.
- 2'-Deoxyinosine 5'-phosphate => Deoxyinosine. 2'-Deoxyinosine 5'-phosphate + H2O <=> Deoxyinosine + Orthophosphate (R12958, EC 3.1.3.5). Catalysed by 5'-nucleotidase: KIMH_08480.
- dAMP <=> dADP. ATP + dAMP <=> ADP + dADP (R01547, EC 2.7.4.3). Catalysed by adenylate kinase: adk.
- dAMP => Deoxyadenosine. dAMP + H2O <=> Deoxyadenosine + Orthophosphate (R02088, EC 3.1.3.5). Catalysed by 5'-nucleotidase: KIMH_08480.
